A KEGG organism pathway
Organism: Stutzerimonas stutzeri 28a24 (Prokaryotes > Bacteria > other Gammaproteobacteria > Stutzerimonas)
The steps and any description are KEGG's general ones. This genome's genes are matched to them by orthology.

## Reaction sequence 1
Step 1: L-Tyrosine <=> 3-(4-Hydroxyphenyl)pyruvate. L-Tyrosine + 2-Oxoglutarate <=> 3-(4-Hydroxyphenyl)pyruvate + L-Glutamate (R00734, EC 2.6.1.1, 2.6.1.57, 2.6.1.9). Catalysed by aspartate aminotransferase: CH92_04075; histidinol-phosphate aminotransferase: CH92_08380, CH92_17065; aromatic-amino-acid transaminase: CH92_07530.
Step 2: 3-(4-Hydroxyphenyl)pyruvate => Homogentisate. 3-(4-Hydroxyphenyl)pyruvate + Oxygen <=> Homogentisate + CO2 (R02521, EC 1.13.11.27). Catalysed by 4-hydroxyphenylpyruvate dioxygenase: CH92_04040, CH92_09945.
Step 3: Homogentisate => 4-Maleylacetoacetate. Homogentisate + Oxygen <=> 4-Maleylacetoacetate (R02519, EC 1.13.11.5). Catalysed by homogentisate 1,2-dioxygenase: CH92_10255.
Step 4: 4-Maleylacetoacetate <=> 4-Fumarylacetoacetate (R03181, EC 5.2.1.2). Catalysed by maleylacetoacetate isomerase: CH92_04045.
Step 5: 4-Fumarylacetoacetate => Acetoacetate + Fumarate. Acetoacetate + Fumarate <=> 4-Fumarylacetoacetate + H2O (R01364, EC 3.7.1.2). Catalysed by fumarylacetoacetase: CH92_10260.

## Further reactions
- 3-Fumarylpyruvate => Pyruvate + Fumarate. 3-Fumarylpyruvate + H2O <=> Fumarate + Pyruvate (R01085, EC 3.7.1.20). Catalysed by fumarylpyruvate hydrolase: CH92_21505.
- Succinate semialdehyde => Succinate. Succinate semialdehyde + NAD+ + H2O <=> Succinate + NADH + H+ (R00713, EC 1.2.1.16). Catalysed by succinate-semialdehyde dehydrogenase / glutarate-semialdehyde dehydrogenase: gabD (CH92_04420), gabD (CH92_21280).
- Succinate semialdehyde => Succinate. Succinate semialdehyde + NADP+ + H2O <=> Succinate + NADPH + H+ (R00714, EC 1.2.1.16, 1.2.1.79). Catalysed by succinate-semialdehyde dehydrogenase / glutarate-semialdehyde dehydrogenase: gabD.
- 3,4-Dihydroxyphenylethyleneglycol <=> 3,4-Dihydroxymandelaldehyde. 3,4-Dihydroxyphenylethyleneglycol + NAD+ <=> 3,4-Dihydroxymandelaldehyde + NADH + H+ (R04880, EC 1.1.1.1). Catalysed by S-(hydroxymethyl)glutathione dehydrogenase / alcohol dehydrogenase: CH92_06480.

## Compounds on the reference map, across all species
Pyruvate; Succinate; L-Tyrosine; Fumarate; Phenol; Acetoacetate; Succinate semialdehyde; 3,4-Dihydroxy-L-phenylalanine; Tyramine; Hydroquinone; Homogentisate; L-Noradrenaline; 2,5-Dihydroxybenzoate; 4-Hydroxyphenylacetate; L-Adrenaline; 4-Coumarate; Dopaquinone; 4-Maleylacetoacetate; 3,5-Diiodo-L-tyrosine; 4-Fumarylacetoacetate; 3,4-Dihydroxyphenylacetate; 3-(4-Hydroxyphenyl)pyruvate; Maleic acid; L-Dopachrome; Thyroxine; Rosmarinate; Maleylpyruvate; N-Methyltyramine; Triiodothyronine; 3-Fumarylpyruvate; 3-Iodo-L-tyrosine; 2-Oxohept-3-enedioate; 4-Chlorophenylacetate; Dopamine; 4-Hydroxyphenylacetaldehyde; (R)-3-(4-Hydroxyphenyl)lactate; 3,4-Dihydroxyphenylacetaldehyde; 3-(3,4-Dihydroxyphenyl)pyruvate; 5-Carboxy-2-oxohept-3-enedioate; 5,6-Dihydroxyindole-2-carboxylate; 5-Carboxymethyl-2-hydroxymuconate; 3-Amino-3-(4-hydroxyphenyl)propanoate; 2-Hydroxy-5-carboxymethylmuconate semialdehyde; 4-(L-Alanin-3-yl)-2-hydroxy-cis,cis-muconate 6-semialdehyde; 5-(L-Alanin-3-yl)-2-hydroxy-cis,cis-muconate 6-semialdehyde; 4-Hydroxyphenylacetyl-CoA; 2-Hydroxy-3-(4-hydroxyphenyl)propenoate; 3,4-Dihydroxyphenylethyleneglycol; 3,4-Dihydroxymandelaldehyde; 5,6-Dihydroxyindole; Indole-5,6-quinone; 3,4-Dihydroxymandelate; 3-Methoxy-4-hydroxyphenylacetaldehyde; Homovanillate; 3-Methoxy-4-hydroxyphenylglycolaldehyde; 3-Methoxy-4-hydroxymandelate; Gentisate aldehyde; 3-Methoxytyramine; L-Metanephrine; L-Normetanephrine; 3-Hydroxyphenylacetate; 3-Methoxy-4-hydroxyphenylethyleneglycol; 4-Hydroxyphenylacetylglutamic acid; p-Hydroxyphenylacetylglycine; 2-Hydroxyhepta-2,4-dienedioate; 2-Carboxy-2,3-dihydro-5,6-dihydroxyindole; 4-Hydroxyphenylethanol; Salidroside; Stizolobate; Stizolobinate; Hordenine; 2,4-Dihydroxyhept-2-enedioate; 3,4-Dihydroxyphenylpropanoate; Cysteinyldopa; Phaeomelanin; Eumelanin; 5,6-Indolequinone-2-carboxylic acid; (R)-3-(3,4-Dihydroxyphenyl)lactate; Atromentin

Name of this pathway: Tyrosine metabolism - Stutzerimonas stutzeri 28a24
KEGG pathway pstt00350
Class: Metabolism > Amino acid metabolism

## Modules complete in this genome
- Tyrosine degradation, tyrosine => homogentisate (M00044)

## Related pathways
- Citrate cycle (TCA cycle); Phenylalanine metabolism; Phenylalanine, tyrosine and tryptophan biosynthesis; Pyruvate metabolism; Dioxin degradation; Butanoate metabolism
